Path2Models BMID000000142425: Amino sugar and nucleotide sugar metabolism
Organism: Calothrix sp. PCC 6303
33 reactions and 31 genes.
The model assigns no subsystems; reactions are grouped by the KEGG pathway of their KEGG reaction, so a group may be only a fragment of its pathway. Arrows are two-way because the pipeline did not curate directions.

- H(+) + GDP-4-dehydro-6-deoxy-alpha-D-mannose(2-) + NADPH <-> GDP-beta-L-fucose(2-) + NADP(+) in the intracellular. GDP-L-fucose:NADP+ 4-oxidoreductase (3,5-epimerizing) (EC 1.1.1.271), encoded by Cal6303_3296.
- H(+) + UDP-N-acetyl-3-O-(1-carboxylatovinyl)-alpha-D-glucosamine + NADPH <-> NADP(+) + UDP-N-acetyl-alpha-D-muramate in the intracellular. UDP-N-acetylmuramate:NADP+ oxidoreductase (EC 1.1.1.158), encoded by Cal6303_4013.
- H(+) + NADH(2-) + UDP-N-acetyl-3-O-(1-carboxylatovinyl)-alpha-D-glucosamine <-> UDP-N-acetyl-alpha-D-muramate + NAD(+) in the intracellular. UDP-N-acetylmuramate:NADP+ oxidoreductase (EC 1.1.1.158), encoded by Cal6303_4013.
- H2O + UDP-D-glucose(2-) + 2 NAD(+) <-> 3 H(+) + 2 NADH(2-) + UDP-alpha-D-glucuronate(3-) in the intracellular. UDP-glucose:NAD+ 6-oxidoreductase (EC 1.1.1.22), encoded by Cal6303_5608.
- UDP-alpha-D-galacturonate <-> UDP-alpha-D-glucuronate(3-) in the intracellular. UDP-glucuronate 4-epimerase (EC 5.1.3.6), encoded by Cal6303_2108.
- H2O + GDP-4-dehydro-6-deoxy-alpha-D-mannose(2-) <-> GDP-alpha-D-mannose in the intracellular. GDP-mannose 4,6-hydro-lyase (GDP-4-dehydro-6-deoxy-D-mannose-forming) (EC 4.2.1.47), encoded by Cal6303_1998 or Cal6303_3297.
- H(+) + GTP + alpha-D-mannose 1-phosphate(2-) <-> diphosphate(3-) + GDP-alpha-D-mannose in the intracellular. GTP:alpha-D-mannose-1-phosphate guanylyltransferase (EC 2.7.7.13), encoded by Cal6303_5228.
- H(+) + GDP-alpha-D-mannose + phosphate <-> H(+) + GDP(2-) + alpha-D-mannose 1-phosphate(2-) in the intracellular. GDP:D-mannose-1-phosphate guanylyltransferase (EC 2.7.7.22), encoded by Cal6303_5228.
- alpha-D-mannose 1-phosphate(2-) <-> D-mannopyranose 6-phosphate(2-) in the intracellular. D-mannose 6-phosphate 1,6-phosphomutase (EC 5.4.2.8), encoded by Cal6303_5228.
- beta-D-fructofuranose 6-phosphate(2-) <-> D-mannopyranose 6-phosphate(2-) in the intracellular. D-mannose-6-phosphate aldose-ketose-isomerase (EC 5.3.1.8), encoded by Cal6303_1507.
- H(+) + diphosphate(3-) + UDP-D-glucose(2-) <-> H(+) + UTP (3-) + alpha-D-glucose 1-phosphate(2-) in the intracellular. UTP:alpha-D-glucose-1-phosphate uridylyltransferase (EC 2.7.7.9), encoded by Cal6303_1048.
- alpha-D-glucose 6-phosphate(2-) <-> alpha-D-glucose 1-phosphate(2-) in the intracellular. alpha-D-Glucose 1-phosphate 1,6-phosphomutase (EC 5.4.2.10, 5.4.2.2, 5.4.2.5, 5.4.2.6, 5.4.2.8), encoded by Cal6303_0798.
- H(+) + diphosphate(3-) + CDP-D-glucose(2-) <-> H(+) + CTP(3-) + alpha-D-glucose 1-phosphate(2-) in the intracellular. CTP:alpha-D-glucose-1-phosphate cytidylyltransferase (EC 2.7.7.33), encoded by Cal6303_1817.
- H(+) + ATP + alpha-D-glucose 1-phosphate(2-) <-> diphosphate(3-) + ADP-D-glucose in the intracellular. ATP:alpha-D-glucose-1-phosphate adenylyltransferase (EC 2.7.7.27), encoded by Cal6303_4611.
- H(+) + diphosphate(3-) + UDP-N-acetyl-alpha-D-glucosamine(2-) <-> H(+) + UTP (3-) + N-acetyl-alpha-D-glucosamine 1-phosphate(2-) in the intracellular. UTP:N-acetyl-alpha-D-glucosamine-1-phosphate uridylyltransferase (EC 2.7.7.23), encoded by Cal6303_0994.
- H(+) + CoA + N-acetyl-alpha-D-glucosamine 1-phosphate(2-) <-> acetyl-CoA(4-) + alpha-D-glucosamine 1-phosphate(1-) in the intracellular. Acetyl-CoA:D-glucosamine-1-phosphate N-acetyltransferase (EC 2.3.1.157), encoded by Cal6303_0994.
- H(+) + CoA + N-acetyl-D-glucosamine 6-phosphate <-> acetyl-CoA(4-) + 2-ammonio-2-deoxy-D-glucopyranose 6-phosphate(1-) in the intracellular. acetyl-CoA:D-glucosamine-6-phosphate N-acetyltransferase (EC 2.3.1.4), encoded by Cal6303_0469.
- L-glutamine zwitterion + beta-D-fructofuranose 6-phosphate(2-) <-> 2-ammonio-2-deoxy-D-glucopyranose 6-phosphate(1-) + L-glutamate in the intracellular. L-glutamine:D-fructose-6-phosphate isomerase (deaminating) (EC 2.6.1.16), encoded by Cal6303_3338 or Cal6303_1276.
- H2O + 2-ammonio-2-deoxy-D-glucopyranose 6-phosphate(1-) <-> NH4(+) + beta-D-fructofuranose 6-phosphate(2-) in the intracellular. D-glucosamine-6-phosphate aminohydrolase (ketol isomerizing) (EC 3.5.99.6), encoded by Cal6303_1276 or Cal6303_3338.
- beta-D-fructofuranose 6-phosphate(2-) <-> alpha-D-glucose 6-phosphate(2-) in the intracellular. alpha-D-Glucose 6-phosphate ketol-isomerase (EC 5.3.1.9), encoded by Cal6303_5521.
- H(+) + alpha-D-glucose 6-phosphate(2-) + ADP <-> ATP + alpha-D-glucose in the intracellular. ATP:alpha-D-glucose 6-phosphotransferase (EC 2.7.1.1, 2.7.1.2), encoded by Cal6303_3654 or Cal6303_4156 or Cal6303_3912.
- an oligophosphate + alpha-D-glucose <-> an oligophosphate + alpha-D-glucose 6-phosphate(2-) in the intracellular. Polyphosphate:D-glucose 6-phosphotransferase (EC 2.7.1.63), encoded by Cal6303_3912 or Cal6303_3654 or Cal6303_4156.
- H(+) + ADP + beta-D-fructofuranose 6-phosphate(2-) <-> beta-D-fructofuranose + ATP in the intracellular. ATP:D-fructose 6-phosphotransferase (EC 2.7.1.1, 2.7.1.4), encoded by Cal6303_4842.
- H2O + N-acetyl-D-glucosamine 6-phosphate <-> acetate + 2-ammonio-2-deoxy-D-glucopyranose 6-phosphate(1-) in the intracellular. N-Acetyl-D-glucosamine-6-phosphate amidohydrolase (EC 3.5.1.25), encoded by Cal6303_0469.
- alpha-D-glucosamine 1-phosphate(1-) <-> 2-ammonio-2-deoxy-D-glucopyranose 6-phosphate(1-) in the intracellular. D-Glucosamine 1-phosphate 1,6-phosphomutase (EC 5.4.2.10, 5.4.2.2), encoded by Cal6303_4556.
- H2O + UDP-N-acetyl-alpha-D-glucosamine(2-) <-> H(+) + UDP + N-acetyl-alpha-D-mannosamine in the intracellular. UDP-N-acetyl-D-glucosamine 2-epimerase (EC 3.2.1.-, 3.2.1.183, 5.1.3.14), encoded by Cal6303_1927.
- N-acetyl-alpha-D-mannosamine <-> N-acetyl-D-glucosamine in the intracellular. D-Mannitol:NAD+ 2-oxidoreductase (EC 5.-.-.-, 5.1.3.8), encoded by Cal6303_4153.
- N,N'-diacetylchitobiose + H2O <-> 2 N-acetyl-D-glucosamine in the intracellular. chitobiose N-acetylglucosaminohydrolase (EC 3.2.1.52), encoded by Cal6303_5613.
- H2O + UDP-alpha-D-6-sulfoquinovose <-> UDP-D-glucose(2-) + HSO(3)(-) in the intracellular. UDP-6-sulfo-6-deoxyglucose sulfohydrolase (EC 3.13.1.1), encoded by Cal6303_5414.
- UDP-D-glucose(2-) <-> UDP-alpha-D-galactose in the intracellular. UDP-glucose 4-epimerase (EC 5.1.3.2), encoded by Cal6303_3091 or Cal6303_4135 or Cal6303_4461.
- UDP-N-acetyl-alpha-D-glucosamine(2-) <-> UDP-N-acetyl-alpha-D-mannosamine in the intracellular. UDP-N-acetyl-D-glucosamine 2-epimerase (EC 5.1.3.14), encoded by Cal6303_1927.
- UDP-N-acetyl-alpha-D-glucosamine(2-) + phosphoenolpyruvate <-> UDP-N-acetyl-3-O-(1-carboxylatovinyl)-alpha-D-glucosamine + phosphate in the intracellular. Phosphoenolpyruvate:UDP-N-acetyl-D-glucosamine 1-carboxyvinyl-transferase (EC 2.5.1.7), encoded by Cal6303_4909.
- (R)-lactate + N-acetyl-D-glucosamine 6-phosphate <-> N-acetyl-beta-muramate 6-phosphate + H2O in the intracellular. N-acetylmuramate 6-phosphate hydro-lyase (N-acetyl-D-glucosamine 6-phosphate forming) (EC 4.2.1.126), encoded by Cal6303_0963.